One subsystem of blankName (saracardoso/Metabolic_Models), a genome-scale metabolic model of Homo sapiens: 11 reactions and 8 genes.

reaction | equation | compartment | EC | gene rule | PMID
MAR01979 | NAD+ + pregnenolone → H+ + NADH + pregn-5-ene-3,20-dione | cytosol | 1.1.1.145 | HSD3B1 or HSD3B2 | 2243100, 2770297, 1944309, 12832414 Closed in the default model.
MAR01980 | pregn-5-ene-3,20-dione → progesterone | cytosol | 5.3.3.1 | HSD3B1 or HSD3B2 | 2243100, 2770297, 1944309, 12832414 Closed in the default model.
MAR01981 | H+ + NADPH + O2 + progesterone → 17alpha-hydroxyprogesterone + H2O + NADP+ | cytosol | 1.14.99.9 | CYP17A1 | 10406467 Closed in the default model.
MAR01985 | 17alpha-hydroxyprogesterone + NADPH + O2 → 4-androstene-3,17-dione + acetate + H2O + NADP+ | cytosol | 1.14.99.- | CYP17A1 or BCO2 | 7578007, 10049998, 10049998, 7578007 Closed in the default model.
MAR01988 | 17alpha-hydroxyprogesterone + H+ + NADPH + O2 → 11-deoxycortisol + H2O + NADP+ | cytosol | 1.14.99.10 | CYP21A2 | 3487786, 3038528 Closed in the default model.
MAR01987 | 17alpha-hydroxyprogesterone + NADPH + O2 ⇌ 4-androstene-3,17-dione + acetate + H2O + NADP+ | endoplasmic reticulum | 1.14.99.- | CYP17A1 or BCO2 | 7578007, 10049998, 10049998, 7578007
MAR01995 | 11-deoxycortisol + H+ + NADPH + O2 → cortisol + H2O + NADP+ | mitochondria | 1.14.15.4 | CYP11B1 or CYP11B2 | 2592361, 1741400, 9536209 Closed in the default model.
MAR02000 | cortisol + H+ + 2 NADPH + O2 → 11beta-hydroxyandrost-4-ene-3,17-dione + acetate + 2 H2O + 2 NADP+ | mitochondria | 1.14.15.4, 1.14.99.- | CYP17A1 or CYP11B1 or CYP11B2 or BCO2 | 10049998
MAR01996 | cortisol + NADP+ → cortisone + H+ + NADPH | cytosol | 1.1.1.146 | HSD11B1 | 1885595 Closed in the default model.
MAR01999 | cortisol + H+ + 2 NADPH + O2 → 11beta-hydroxyandrost-4-ene-3,17-dione + acetate + 2 H2O + 2 NADP+ | cytosol | 1.14.15.4, 1.14.99.9 | CYP17A1 or CYP11B1 or CYP11B2 or BCO2 | 10049998
MAR02001 | cortisol + H+ + 2 NADPH + O2 → 11beta-hydroxyandrost-4-ene-3,17-dione + acetate + 2 H2O + 2 NADP+ | endoplasmic reticulum | 1.14.15.4, 1.14.99.- | CYP17A1 or CYP11B1 or CYP11B2 or BCO2 | 10049998 Closed in the default model.

Genes: HSD3B1, HSD3B2, CYP17A1, BCO2, CYP21A2, CYP11B1, CYP11B2, HSD11B1

Subsystem: Glucocorticoid biosynthesis